Path2Models BMID000000141678: Biosynthesis of type II polyketide products
Organism: Rhodopseudomonas palustris (strain DX-1)
1 reaction and 2 genes.
The model assigns no subsystems; reactions are grouped by the KEGG pathway of their KEGG reaction, so a group may be only a fragment of its pathway. Arrows are two-way because the pipeline did not curate directions.

1. FMNH2:NAD+ oxidoreductase (MNXR55427_i), EC 1.5.1.-, 1.5.1.29, 1.5.1.39, 1.5.1.41, 1.5.1.42
   2 H(+) + NADH(2-) + flavin mononucleotide <-> FMNH2 + NAD(+)  (intracellular)
   Genes: MetaCyc_GHQR_4673_MONOMER or MetaCyc_GHQR_4928_MONOMER